Plant polysaccharide degradation in Bacteroides sp 20 3
Subsystem of AGORA2 Bacteroides sp 20 3, a genome-scale metabolic model of Bacteroides sp 20 3, version 2.01. It holds 6 reactions and 4 genes.

1. arabinotriose arabinosidase, periplasmatic (ARABASE3epp)
   Arabinotriose + 2 H2O → 3 L-arabinose  (periplasm)

2. a-galactosidase (stachyose) (STYSGH), EC 3.2.1.22
   H2O + Stachyose ⇌ D-Galactose + Raffinose  (cytosol)
   Genes: 469591.4.peg.1456 or 469591.4.peg.3670

3. Raffinose galactohydrolase (RAFGH), EC 3.2.1.22
   H2O + Raffinose → D-Galactose + Sucrose  (cytosol)
   Genes: 469591.4.peg.1456 or 469591.4.peg.3670

4. sucrose hydrolyzing enzyme (SUCR), EC 3.2.1.26
   H2O + Sucrose → D-Fructose + D-glucose  (cytosol)
   Genes: 469591.4.peg.2900

5. raffinose hydrolyzing enzyme (RAFH), EC 3.2.1.26
   H2O + Raffinose → D-Fructose + Melibiose  (cytosol)
   Genes: 469591.4.peg.249

6. a-galactosidase (melibiose) (GALS3), EC 3.2.1.22
   H2O + Melibiose → D-Galactose + D-glucose  (cytosol)
   Genes: 469591.4.peg.1456 or 469591.4.peg.3670

Genes: 469591.4.peg.1456, 469591.4.peg.3670, 469591.4.peg.249, 469591.4.peg.2900